beta-Alanine metabolism in Serratia sp. AS13
Subsystem of Path2Models BMID000000142386, a genome-scale metabolic model of Serratia sp. AS13. It holds 9 reactions and 11 genes.
The model assigns no subsystems; reactions are grouped by the KEGG pathway of their KEGG reaction, so a group may be only a fragment of its pathway. Arrows are two-way because the pipeline did not curate directions.

1. S-adenosylmethioninamine:spermidine 3-aminopropyltransferase (MNXR4895_i), EC 2.5.1.16, 2.5.1.22
   H(+) + 5'-S-methyl-5'-thioadenosine + spermine(4+) <=> spermidine(3+) + S-adenosylmethioninaminium  (intracellular)
   Genes: SerAS13_4209

2. spermidine:(acceptor) oxidoreductase (MNXR4888_i), EC 1.5.3.14, 1.5.99.6
   hydrogen peroxide + propane-1,3-diamine + 4-ammoniobutanal <=> spermidine(3+) + H2O + dioxygen  (intracellular)
   Genes: SerAS13_1753

3. 3-Hydroxypropionyl-CoA hydro-lyase (MNXR4458_i), EC 4.2.1.116, 4.2.1.17
   H2O + acryloyl-CoA(4-) <=> 3-hydroxypropanoyl-CoA(4-)  (intracellular)
   Genes: SerAS13_0216 or SerAS13_1776 or SerAS13_3151 or SerAS13_3571

4. (R)-Pantoate:beta-alanine ligase (AMP-forming) (MNXR4088_i), EC 6.3.2.1
   H(+) + diphosphate(3-) + AMP + (R)-pantothenate <=> beta-alanine zwitterion + ATP + (R)-pantoate  (intracellular)
   Genes: SerAS13_4200

5. L-Alanine:3-oxopropanoate aminotransferase (MNXR738_i), EC 2.6.1.18
   3-oxopropanoate + L-alanine zwitterion <=> beta-alanine zwitterion + pyruvate  (intracellular)
   Genes: SerAS13_0544 or SerAS13_4415

6. beta-alanine:2-oxoglutarate aminotransferase (MNXR32735_i), EC 2.6.1.19, 2.6.1.55
   3-oxopropanoate + L-glutamate <=> beta-alanine zwitterion + 2-oxoglutarate  (intracellular)
   Genes: SerAS13_4415 or SerAS13_0544

7. L-aspartate 1-carboxy-lyase (beta-alanine-forming) (MNXR855_i), EC 4.1.1.11, 4.1.1.15
   H(+) + L-aspartate(1-) <=> CO(2) + beta-alanine zwitterion  (intracellular)
   Genes: SerAS13_4201

8. 3-Oxopropanoate:NAD+ oxidoreductase (decarboxylating, CoA-acetylating) (MNXR3607_i), EC 1.2.1.-, 1.2.1.18, 1.2.1.27
   CoA + 3-oxopropanoate + NAD(+) <=> NADH(2-) + CO(2) + acetyl-CoA(4-)  (intracellular)
   Genes: SerAS13_4758

9. 3-Oxopropanoate:NADP+ oxidoreductase (decarboxylating, CoA-acetylating) (MNXR5704_i), EC 1.2.1.-, 1.2.1.18
   CO(2) + acetyl-CoA(4-) + NADPH <=> CoA + 3-oxopropanoate + NADP(+)  (intracellular)
   Genes: SerAS13_4758

Genes: SerAS13_4209, SerAS13_0216, SerAS13_1776, SerAS13_3151, SerAS13_3571, SerAS13_4758, SerAS13_0544, SerAS13_4415, SerAS13_4200, SerAS13_4201, SerAS13_1753